One subsystem of SRR22360815_bin.18 (ParkinsonLab/Chicken_microbiome), a genome-scale metabolic model of an organism or community that the file does not name: 5 reactions and 1 gene.
The model file names no subsystems; reactions are grouped by the subsystem or pathway that their identifiers have in BiGG, VMH, KEGG or MetaCyc, so a group may be only a fragment of its pathway.

1. Glycerone phosphate phosphohydrolase (alkaline optimum), EC 3.1.3.2
   H2O + Glycerone-phosphate -> Phosphate + Glycerone  (cytosol)
   Genes: k141_138422_2978_4339
   KEGG R01010; MetaNetX MNXR95764

2. thiamin monophosphate phosphohydrolase, EC 3.1.3.2
   H2O + Thiamine phosphate -> Phosphate + Thiamin  (cytosol)
   Genes: k141_138422_2978_4339
   KEGG R02135; MetaNetX MNXR104823

3. 4-Nitrophenyl phosphate phosphohydrolase, EC 3.1.3.2
   H2O + 4-Nitrophenyl phosphate -> Phosphate + PNP  (cytosol)
   Genes: k141_138422_2978_4339
   KEGG R03024; MetaNetX MNXR107896

4. 2-Amino-4-hydroxy-6-(erythro-1,2,3-trihydroxypropyl) dihydropteridine triphosphate phosphohydrolase (alkaline optimum), EC 3.1.3.2, 3.1.3.1
   3 H2O + 7,8-Dihydroneopterin 3'-triphosphate -> 3 Phosphate + 2 H+ + Dihydroneopterin  (cytosol)
   Genes: k141_138422_2978_4339
   MetaNetX MNXR95665

5. alkaline phosphatase, EC 3.1.3.2, 3.1.3.1
   H2O + ethylphosphate -> Phosphate + Ethanol  (cytosol)
   Genes: k141_138422_2978_4339

Subsystem: diethylphosphate degradation